Pathway: Phosphotransferase system (PTS) - Leptolyngbya sp. O-77
KEGG pathway let02060
Organism: Leptolyngbya sp. O-77 (Prokaryotes > Bacteria > Cyanobacteriota > Leptolyngbya)
Derived from the reference map by orthology, which does not show that the pathway is active here.
Class: Environmental Information Processing > Membrane transport

The phosphoenolpyruvate (PEP)-dependent phosphotransferase system (PTS) is a major mechanism used by bacteria for uptake of carbohydrates, particularly hexoses, hexitols, and disaccharides, where the source of energy is from PEP. The PTS consists of two general components, enzyme I (EI) and histidine phosphocarrier protein (HPr), and of membrane-bound sugar specific permeases (enzymes II). Each enzyme II (EII) complex consists of one or two hydrophobic integral membrane domains (domains C and D) and two hydrophilic domains (domains A and B). EII complexes may exist as distinct proteins or as a single multidomain protein. The PTS catalyzes the uptake of carbohydrates and their conversion into their respective phosphoesters during transport. There are four successive phosphoryl transfers in the PTS. Initial autophosphorylation of EI, using PEP as a substrate, is followed by transfer of the phosphoryl group from EI to HPr. EIIA catalyzes the self-phosphoryl transfer from HPr after which the phosphoryl group is transferred to histidine or cysteine residues of EIIB. The sugar is transported through the membrane-bound EIIC and is phosphorylated by the appropriate sugar-specific EIIB.

## Interactions and regulation (reference wiring, genes placed by orthology)
D-Glucose is linked to ptsG (relation type not given).
ptsG is linked to D-Glucose 6-phosphate (relation type not given).

## Genes
ptsG (O77CONTIG1_01671): PTS system glucose-specific EIICB component [K02779; EC 2.7.1.199]
ptsI (O77CONTIG1_01672): Phosphoenolpyruvate-protein phosphotransferase [K23993; EC 2.7.3.9, 2.7.1.202]
